Reactions with no subsystem in an organism or community that the file does not name
Subsystem of Lactocaseibacillus rhamnosus GG ATCC53103 (LGG) (RLChang-Lab/iGR413-LGG), a genome-scale metabolic model of an organism or community that the file does not name. It holds 1 reaction and 1 gene.

reaction | equation | compartment | EC | gene rule | PMID
N2-Formyl-N1-(5-phospho-D-ribosyl)glycinamide formyltransferase | H2O + 5,10-Methenyltetrahydrofolate + N1-(5-Phospho-D-ribosyl)glycinamide -> 2 H+ + 5,6,7,8-Tetrahydrofolate + N2-Formyl-N1-(5-phospho-D-ribosyl)glycinamide | cytosol | - | A0A7S7JGM4 | -